# Fatty acid metabolism - Sphingopyxis sp. PAMC25046
KEGG pathway sphx01212
Organism: Sphingopyxis sp. PAMC25046 (Prokaryotes > Bacteria > Alphaproteobacteria > Sphingopyxis)
Derived from the reference map by orthology, which does not show that the pathway is active here.
Only part of this genome's gene assignments is listed here.
Class: Pathway map

Fatty acid biosynthesis, elongation (module M00083, complete in this genome)
1. Acetyl-[acyl-carrier protein] + Malonyl-[acyl-carrier protein] => Acetoacetyl-[acp]. Acetyl-[acyl-carrier protein] + Malonyl-[acyl-carrier protein] <=> Acetoacetyl-[acp] + CO2 + Acyl-carrier protein (R04355, EC 2.3.1.179). Catalysed by 3-oxoacyl-[acyl-carrier-protein] synthase II: fabF (E5675_16665).
2. Acetoacetyl-[acp] => (3R)-3-Hydroxybutanoyl-[acyl-carrier protein]. (3R)-3-Hydroxybutanoyl-[acyl-carrier protein] + NADP+ <=> Acetoacetyl-[acp] + NADPH + H+ (R04533, EC 1.1.1.100). Catalysed by 3-oxoacyl-[acyl-carrier protein] reductase: E5675_02825, E5675_03985, fabG (E5675_06500), E5675_06725, E5675_15750, E5675_18475.
3. (3R)-3-Hydroxybutanoyl-[acyl-carrier protein] => But-2-enoyl-[acyl-carrier protein]. (3R)-3-Hydroxybutanoyl-[acyl-carrier protein] <=> But-2-enoyl-[acyl-carrier protein] + H2O (R04428, EC 4.2.1.59). Catalysed by 3-hydroxyacyl-[acyl-carrier-protein] dehydratase: fabZ (E5675_06260).
4. But-2-enoyl-[acyl-carrier protein] => Butyryl-[acp]. Butyryl-[acp] + NAD+ <=> But-2-enoyl-[acyl-carrier protein] + NADH + H+ (R04429, EC 1.3.1.9). Catalysed by enoyl-[acyl-carrier protein] reductase I: E5675_14010; enoyl-[acyl-carrier protein] reductase II: E5675_05270. Alternatively: Butyryl-[acp] + NADP+ <=> But-2-enoyl-[acyl-carrier protein] + NADPH + H+ (R04430, EC 1.3.1.10). Catalysed by enoyl-[acyl-carrier protein] reductase I: E5675_14010.
5. Butyryl-[acp] + Malonyl-[acyl-carrier protein] => 3-Oxohexanoyl-[acp]. Butyryl-[acp] + Malonyl-[acyl-carrier protein] <=> 3-Oxohexanoyl-[acp] + CO2 + Acyl-carrier protein (R04952, EC 2.3.1.179). Catalysed by 3-oxoacyl-[acyl-carrier-protein] synthase II: fabF.
6. 3-Oxohexanoyl-[acp] => (3R)-3-Hydroxyhexanoyl-[acyl-carrier protein]. (3R)-3-Hydroxyhexanoyl-[acyl-carrier protein] + NADP+ <=> 3-Oxohexanoyl-[acp] + NADPH + H+ (R04953, EC 1.1.1.100). Catalysed by 3-oxoacyl-[acyl-carrier protein] reductase: E5675_02825, E5675_03985, fabG, E5675_06725, E5675_15750, E5675_18475.
7. (3R)-3-Hydroxyhexanoyl-[acyl-carrier protein] => trans-Hex-2-enoyl-[acp]. (3R)-3-Hydroxyhexanoyl-[acyl-carrier protein] <=> trans-Hex-2-enoyl-[acp] + H2O (R04954, EC 4.2.1.59). Catalysed by 3-hydroxyacyl-[acyl-carrier-protein] dehydratase: fabZ.
8. trans-Hex-2-enoyl-[acp] => Hexanoyl-[acp]. Hexanoyl-[acp] + NAD+ <=> trans-Hex-2-enoyl-[acp] + NADH + H+ (R04955, EC 1.3.1.9). Catalysed by enoyl-[acyl-carrier protein] reductase I: E5675_14010; enoyl-[acyl-carrier protein] reductase II: E5675_05270. Alternatively: Hexanoyl-[acp] + NADP+ <=> trans-Hex-2-enoyl-[acp] + NADPH + H+ (R04956, EC 1.3.1.10). Catalysed by enoyl-[acyl-carrier protein] reductase I: E5675_14010.
9. Hexanoyl-[acp] + Malonyl-[acyl-carrier protein] => 3-Oxooctanoyl-[acp]. Hexanoyl-[acp] + Malonyl-[acyl-carrier protein] <=> 3-Oxooctanoyl-[acp] + CO2 + Acyl-carrier protein (R04957, EC 2.3.1.179). Catalysed by 3-oxoacyl-[acyl-carrier-protein] synthase II: fabF.
10. 3-Oxooctanoyl-[acp] => (3R)-3-Hydroxyoctanoyl-[acyl-carrier protein]. (3R)-3-Hydroxyoctanoyl-[acyl-carrier protein] + NADP+ <=> 3-Oxooctanoyl-[acp] + NADPH + H+ (R04536, EC 1.1.1.100). Catalysed by 3-oxoacyl-[acyl-carrier protein] reductase: E5675_02825, E5675_03985, fabG, E5675_06725, E5675_15750, E5675_18475.
11. (3R)-3-Hydroxyoctanoyl-[acyl-carrier protein] => trans-Oct-2-enoyl-[acp]. (3R)-3-Hydroxyoctanoyl-[acyl-carrier protein] <=> trans-Oct-2-enoyl-[acp] + H2O (R04537, EC 4.2.1.59). Catalysed by 3-hydroxyacyl-[acyl-carrier-protein] dehydratase: fabZ.
12. trans-Oct-2-enoyl-[acp] => Octanoyl-[acp]. Octanoyl-[acp] + NAD+ <=> trans-Oct-2-enoyl-[acp] + NADH + H+ (R04958, EC 1.3.1.9). Catalysed by enoyl-[acyl-carrier protein] reductase I: E5675_14010; enoyl-[acyl-carrier protein] reductase II: E5675_05270. Alternatively: Octanoyl-[acp] + NADP+ <=> trans-Oct-2-enoyl-[acp] + NADPH + H+ (R04959, EC 1.3.1.10). Catalysed by enoyl-[acyl-carrier protein] reductase I: E5675_14010.
13. Octanoyl-[acp] + Malonyl-[acyl-carrier protein] => 3-Oxodecanoyl-[acp]. Octanoyl-[acp] + Malonyl-[acyl-carrier protein] <=> 3-Oxodecanoyl-[acp] + CO2 + Acyl-carrier protein (R04960, EC 2.3.1.179). Catalysed by 3-oxoacyl-[acyl-carrier-protein] synthase II: fabF.
14. 3-Oxodecanoyl-[acp] => (3R)-3-Hydroxydecanoyl-[acyl-carrier protein]. (3R)-3-Hydroxydecanoyl-[acyl-carrier protein] + NADP+ <=> 3-Oxodecanoyl-[acp] + NADPH (R04534, EC 1.1.1.100). Catalysed by 3-oxoacyl-[acyl-carrier protein] reductase: E5675_02825, E5675_03985, fabG, E5675_06725, E5675_15750, E5675_18475.
15. (3R)-3-Hydroxydecanoyl-[acyl-carrier protein] => trans-Dec-2-enoyl-[acp]. (3R)-3-Hydroxydecanoyl-[acyl-carrier protein] <=> trans-Dec-2-enoyl-[acp] + H2O (R04535, EC 4.2.1.59). Catalysed by 3-hydroxyacyl-[acyl-carrier-protein] dehydratase: fabZ.
16. trans-Dec-2-enoyl-[acp] => Decanoyl-[acp]. Decanoyl-[acp] + NAD+ <=> trans-Dec-2-enoyl-[acp] + NADH + H+ (R04961, EC 1.3.1.9). Catalysed by enoyl-[acyl-carrier protein] reductase I: E5675_14010; enoyl-[acyl-carrier protein] reductase II: E5675_05270. Alternatively: Decanoyl-[acp] + NADP+ <=> trans-Dec-2-enoyl-[acp] + NADPH + H+ (R04962, EC 1.3.1.10). Catalysed by enoyl-[acyl-carrier protein] reductase I: E5675_14010.
17. Decanoyl-[acp] + Malonyl-[acyl-carrier protein] => 3-Oxododecanoyl-[acp]. Decanoyl-[acp] + Malonyl-[acyl-carrier protein] <=> 3-Oxododecanoyl-[acp] + CO2 + Acyl-carrier protein (R04963, EC 2.3.1.179). Catalysed by 3-oxoacyl-[acyl-carrier-protein] synthase II: fabF.
18. 3-Oxododecanoyl-[acp] => (3R)-3-Hydroxydodecanoyl-[acyl-carrier protein]. (3R)-3-Hydroxydodecanoyl-[acyl-carrier protein] + NADP+ <=> 3-Oxododecanoyl-[acp] + NADPH + H+ (R04964, EC 1.1.1.100). Catalysed by 3-oxoacyl-[acyl-carrier protein] reductase: E5675_02825, E5675_03985, fabG, E5675_06725, E5675_15750, E5675_18475.
19. (3R)-3-Hydroxydodecanoyl-[acyl-carrier protein] => trans-Dodec-2-enoyl-[acp]. (3R)-3-Hydroxydodecanoyl-[acyl-carrier protein] <=> trans-Dodec-2-enoyl-[acp] + H2O (R04965, EC 4.2.1.59). Catalysed by 3-hydroxyacyl-[acyl-carrier-protein] dehydratase: fabZ.
20. trans-Dodec-2-enoyl-[acp] => Dodecanoyl-[acyl-carrier protein]. Dodecanoyl-[acyl-carrier protein] + NAD+ <=> trans-Dodec-2-enoyl-[acp] + NADH + H+ (R04724, EC 1.3.1.9). Catalysed by enoyl-[acyl-carrier protein] reductase I: E5675_14010; enoyl-[acyl-carrier protein] reductase II: E5675_05270. Alternatively: Dodecanoyl-[acyl-carrier protein] + NADP+ <=> trans-Dodec-2-enoyl-[acp] + NADPH + H+ (R04725, EC 1.3.1.10). Catalysed by enoyl-[acyl-carrier protein] reductase I: E5675_14010.
21. Dodecanoyl-[acyl-carrier protein] + Malonyl-[acyl-carrier protein] => 3-Oxotetradecanoyl-[acp]. Dodecanoyl-[acyl-carrier protein] + Malonyl-[acyl-carrier protein] <=> 3-Oxotetradecanoyl-[acp] + CO2 + Acyl-carrier protein (R04726, EC 2.3.1.179). Catalysed by 3-oxoacyl-[acyl-carrier-protein] synthase II: fabF.
22. 3-Oxotetradecanoyl-[acp] => (3R)-3-Hydroxytetradecanoyl-[acyl-carrier protein]. (3R)-3-Hydroxytetradecanoyl-[acyl-carrier protein] + NADP+ <=> 3-Oxotetradecanoyl-[acp] + NADPH + H+ (R04566, EC 1.1.1.100). Catalysed by 3-oxoacyl-[acyl-carrier protein] reductase: E5675_02825, E5675_03985, fabG, E5675_06725, E5675_15750, E5675_18475.
23. (3R)-3-Hydroxytetradecanoyl-[acyl-carrier protein] => trans-Tetradec-2-enoyl-[acp]. (3R)-3-Hydroxytetradecanoyl-[acyl-carrier protein] <=> trans-Tetradec-2-enoyl-[acp] + H2O (R04568, EC 4.2.1.59). Catalysed by 3-hydroxyacyl-[acyl-carrier-protein] dehydratase: fabZ.
24. trans-Tetradec-2-enoyl-[acp] => Tetradecanoyl-[acp]. Tetradecanoyl-[acp] + NAD+ <=> trans-Tetradec-2-enoyl-[acp] + NADH + H+ (R04966, EC 1.3.1.9). Catalysed by enoyl-[acyl-carrier protein] reductase I: E5675_14010; enoyl-[acyl-carrier protein] reductase II: E5675_05270. Alternatively: Tetradecanoyl-[acp] + NADP+ <=> trans-Tetradec-2-enoyl-[acp] + NADPH + H+ (R04967, EC 1.3.1.10). Catalysed by enoyl-[acyl-carrier protein] reductase I: E5675_14010.
25. Tetradecanoyl-[acp] + Malonyl-[acyl-carrier protein] => 3-Oxohexadecanoyl-[acp]. Tetradecanoyl-[acp] + Malonyl-[acyl-carrier protein] <=> 3-Oxohexadecanoyl-[acp] + CO2 + Acyl-carrier protein (R04968, EC 2.3.1.179). Catalysed by 3-oxoacyl-[acyl-carrier-protein] synthase II: fabF.
26. 3-Oxohexadecanoyl-[acp] => (3R)-3-Hydroxypalmitoyl-[acyl-carrier protein]. (3R)-3-Hydroxypalmitoyl-[acyl-carrier protein] + NADP+ <=> 3-Oxohexadecanoyl-[acp] + NADPH + H+ (R04543, EC 1.1.1.100). Catalysed by 3-oxoacyl-[acyl-carrier protein] reductase: E5675_02825, E5675_03985, fabG, E5675_06725, E5675_15750, E5675_18475.
27. (3R)-3-Hydroxypalmitoyl-[acyl-carrier protein] => trans-Hexadec-2-enoyl-[acp]. (3R)-3-Hydroxypalmitoyl-[acyl-carrier protein] <=> trans-Hexadec-2-enoyl-[acp] + H2O (R04544, EC 4.2.1.59). Catalysed by 3-hydroxyacyl-[acyl-carrier-protein] dehydratase: fabZ.
28. trans-Hexadec-2-enoyl-[acp] => Hexadecanoyl-[acp]. Hexadecanoyl-[acp] + NAD+ <=> trans-Hexadec-2-enoyl-[acp] + NADH + H+ (R04969, EC 1.3.1.9). Catalysed by enoyl-[acyl-carrier protein] reductase I: E5675_14010; enoyl-[acyl-carrier protein] reductase II: E5675_05270. Alternatively: Hexadecanoyl-[acp] + NADP+ <=> trans-Hexadec-2-enoyl-[acp] + NADPH + H+ (R04970, EC 1.3.1.10). Catalysed by enoyl-[acyl-carrier protein] reductase I: E5675_14010.

beta-Oxidation (module M00087, complete in this genome)
1. Palmitoyl-CoA => trans-Hexadec-2-enoyl-CoA. Palmitoyl-CoA + FAD <=> trans-Hexadec-2-enoyl-CoA + FADH2 (R01279, EC 1.3.8.7, 1.3.8.8). Catalysed by acyl-CoA dehydrogenase: E5675_00830, E5675_04470, E5675_08455, E5675_10835, E5675_10865, E5675_13420, E5675_19920; long-chain-acyl-CoA dehydrogenase: E5675_18660.
2. trans-Hexadec-2-enoyl-CoA <=> (S)-3-Hydroxyhexadecanoyl-CoA. (S)-3-Hydroxyhexadecanoyl-CoA <=> trans-Hexadec-2-enoyl-CoA + H2O (R04738, EC 4.2.1.17). Catalysed by enoyl-CoA hydratase: E5675_00780.
3. (S)-3-Hydroxyhexadecanoyl-CoA <=> 3-Oxopalmitoyl-CoA. (S)-3-Hydroxyhexadecanoyl-CoA + NAD+ <=> 3-Oxopalmitoyl-CoA + NADH + H+ (R04737, EC 1.1.1.35). Catalysed by 3-hydroxyacyl-CoA dehydrogenase: E5675_00800.
4. 3-Oxopalmitoyl-CoA <=> Tetradecanoyl-CoA + Acetyl-CoA. Tetradecanoyl-CoA + Acetyl-CoA <=> CoA + 3-Oxopalmitoyl-CoA (R03991, EC 2.3.1.16). Catalysed by acetyl-CoA acyltransferase: E5675_17555, E5675_18655.
5. Tetradecanoyl-CoA => trans-Tetradec-2-enoyl-CoA. Tetradecanoyl-CoA + FAD <=> trans-Tetradec-2-enoyl-CoA + FADH2 (R03990, EC 1.3.8.7, 1.3.8.8). Catalysed by acyl-CoA dehydrogenase: E5675_00830, E5675_04470, E5675_08455, E5675_10835, E5675_10865, E5675_13420, E5675_19920; long-chain-acyl-CoA dehydrogenase: E5675_18660.
6. trans-Tetradec-2-enoyl-CoA <=> (S)-3-Hydroxytetradecanoyl-CoA. (S)-3-Hydroxytetradecanoyl-CoA <=> trans-Tetradec-2-enoyl-CoA + H2O (R04740, EC 4.2.1.17). Catalysed by enoyl-CoA hydratase: E5675_00780.
7. (S)-3-Hydroxytetradecanoyl-CoA <=> 3-Oxotetradecanoyl-CoA. (S)-3-Hydroxytetradecanoyl-CoA + NAD+ <=> 3-Oxotetradecanoyl-CoA + NADH (R04739, EC 1.1.1.35). Catalysed by 3-hydroxyacyl-CoA dehydrogenase: E5675_00800.
8. 3-Oxotetradecanoyl-CoA <=> Lauroyl-CoA + Acetyl-CoA. Lauroyl-CoA + Acetyl-CoA <=> CoA + 3-Oxotetradecanoyl-CoA (R03858, EC 2.3.1.16). Catalysed by acetyl-CoA acyltransferase: E5675_17555, E5675_18655.
9. Lauroyl-CoA => 2-trans-Dodecenoyl-CoA. Lauroyl-CoA + FAD <=> 2-trans-Dodecenoyl-CoA + FADH2 (R03857, EC 1.3.8.7, 1.3.8.8). Catalysed by acyl-CoA dehydrogenase: E5675_00830, E5675_04470, E5675_08455, E5675_10835, E5675_10865, E5675_13420, E5675_19920; long-chain-acyl-CoA dehydrogenase: E5675_18660.
10. 2-trans-Dodecenoyl-CoA <=> (S)-3-Hydroxydodecanoyl-CoA. (S)-3-Hydroxydodecanoyl-CoA <=> 2-trans-Dodecenoyl-CoA + H2O (R04170, EC 4.2.1.17). Catalysed by enoyl-CoA hydratase: E5675_00780.
11. (S)-3-Hydroxydodecanoyl-CoA <=> 3-Oxododecanoyl-CoA. (S)-3-Hydroxydodecanoyl-CoA + NAD+ <=> 3-Oxododecanoyl-CoA + NADH + H+ (R04741, EC 1.1.1.35). Catalysed by 3-hydroxyacyl-CoA dehydrogenase: E5675_00800.
12. 3-Oxododecanoyl-CoA <=> Decanoyl-CoA + Acetyl-CoA. Decanoyl-CoA + Acetyl-CoA <=> CoA + 3-Oxododecanoyl-CoA (R04742, EC 2.3.1.16). Catalysed by acetyl-CoA acyltransferase: E5675_17555, E5675_18655.
13. Decanoyl-CoA => trans-Dec-2-enoyl-CoA. Decanoyl-CoA + FAD <=> trans-Dec-2-enoyl-CoA + FADH2 (R04754, EC 1.3.8.7, 1.3.8.8). Catalysed by acyl-CoA dehydrogenase: E5675_00830, E5675_04470, E5675_08455, E5675_10835, E5675_10865, E5675_13420, E5675_19920; long-chain-acyl-CoA dehydrogenase: E5675_18660.
14. trans-Dec-2-enoyl-CoA <=> (S)-Hydroxydecanoyl-CoA. (S)-Hydroxydecanoyl-CoA <=> trans-Dec-2-enoyl-CoA + H2O (R04744, EC 4.2.1.17). Catalysed by enoyl-CoA hydratase: E5675_00780.
15. (S)-Hydroxydecanoyl-CoA <=> 3-Oxodecanoyl-CoA. (S)-Hydroxydecanoyl-CoA + NAD+ <=> 3-Oxodecanoyl-CoA + NADH + H+ (R04743, EC 1.1.1.35). Catalysed by 3-hydroxyacyl-CoA dehydrogenase: E5675_00800.
16. 3-Oxodecanoyl-CoA <=> Octanoyl-CoA + Acetyl-CoA. Octanoyl-CoA + Acetyl-CoA <=> CoA + 3-Oxodecanoyl-CoA (R03778, EC 2.3.1.16). Catalysed by acetyl-CoA acyltransferase: E5675_17555, E5675_18655.
17. Octanoyl-CoA => trans-Oct-2-enoyl-CoA. Octanoyl-CoA + FAD <=> trans-Oct-2-enoyl-CoA + FADH2 (R03777, EC 1.3.8.7, 1.3.8.8). Catalysed by acyl-CoA dehydrogenase: E5675_00830, E5675_04470, E5675_08455, E5675_10835, E5675_10865, E5675_13420, E5675_19920; long-chain-acyl-CoA dehydrogenase: E5675_18660.
18. trans-Oct-2-enoyl-CoA <=> (S)-3-Hydroxyoctanoyl-CoA. (S)-3-Hydroxyoctanoyl-CoA <=> trans-Oct-2-enoyl-CoA + H2O (R04746, EC 4.2.1.17). Catalysed by enoyl-CoA hydratase: E5675_00780.
19. (S)-3-Hydroxyoctanoyl-CoA <=> 3-Oxooctanoyl-CoA. (S)-3-Hydroxyoctanoyl-CoA + NAD+ <=> 3-Oxooctanoyl-CoA + NADH + H+ (R04745, EC 1.1.1.35). Catalysed by 3-hydroxyacyl-CoA dehydrogenase: E5675_00800.
20. 3-Oxooctanoyl-CoA <=> Hexanoyl-CoA + Acetyl-CoA. Hexanoyl-CoA + Acetyl-CoA <=> CoA + 3-Oxooctanoyl-CoA (R04747, EC 2.3.1.16). Catalysed by acetyl-CoA acyltransferase: E5675_17555, E5675_18655.
21. Hexanoyl-CoA => trans-Hex-2-enoyl-CoA. Hexanoyl-CoA + FAD <=> trans-Hex-2-enoyl-CoA + FADH2 (R04751, EC 1.3.8.7, 1.3.8.8). Catalysed by acyl-CoA dehydrogenase: E5675_00830, E5675_04470, E5675_08455, E5675_10835, E5675_10865, E5675_13420, E5675_19920; long-chain-acyl-CoA dehydrogenase: E5675_18660.
22. trans-Hex-2-enoyl-CoA <=> (S)-Hydroxyhexanoyl-CoA. (S)-Hydroxyhexanoyl-CoA <=> trans-Hex-2-enoyl-CoA + H2O (R04749, EC 4.2.1.17). Catalysed by enoyl-CoA hydratase: E5675_00780.
23. (S)-Hydroxyhexanoyl-CoA <=> 3-Oxohexanoyl-CoA. (S)-Hydroxyhexanoyl-CoA + NAD+ <=> 3-Oxohexanoyl-CoA + NADH + H+ (R04748, EC 1.1.1.35). Catalysed by 3-hydroxyacyl-CoA dehydrogenase: E5675_00800.
24. 3-Oxohexanoyl-CoA <=> Butanoyl-CoA + Acetyl-CoA. Acetyl-CoA + Butanoyl-CoA <=> CoA + 3-Oxohexanoyl-CoA (R01177, EC 2.3.1.16, 2.3.1.9). Catalysed by acetyl-CoA C-acetyltransferase: E5675_00375, E5675_04310, E5675_06855, E5675_06860, E5675_09265, E5675_10855, E5675_17555, E5675_18655.
25. Butanoyl-CoA <=> Crotonoyl-CoA. Butanoyl-CoA + FAD <=> FADH2 + Crotonoyl-CoA (R01175, EC 1.3.8.7). Catalysed by acyl-CoA dehydrogenase: E5675_00830, E5675_04470, E5675_08455, E5675_10835, E5675_10865, E5675_13420, E5675_19920.
26. Crotonoyl-CoA <=> (S)-3-Hydroxybutanoyl-CoA. (S)-3-Hydroxybutanoyl-CoA <=> Crotonoyl-CoA + H2O (R03026, EC 4.2.1.17). Catalysed by enoyl-CoA hydratase: E5675_00780.
27. (S)-3-Hydroxybutanoyl-CoA <=> Acetoacetyl-CoA. (S)-3-Hydroxybutanoyl-CoA + NAD+ <=> Acetoacetyl-CoA + NADH + H+ (R01975, EC 1.1.1.35). Catalysed by 3-hydroxyacyl-CoA dehydrogenase: E5675_00800.
28. Acetoacetyl-CoA <=> Acetyl-CoA. 2 Acetyl-CoA <=> CoA + Acetoacetyl-CoA (R00238, EC 2.3.1.16, 2.3.1.9). Catalysed by acetyl-CoA C-acetyltransferase: E5675_00375, E5675_04310, E5675_06855, E5675_06860, E5675_09265, E5675_10855, E5675_17555, E5675_18655.

Fatty acid biosynthesis, initiation (module M00082, complete in this genome)
1. Acetyl-CoA => Malonyl-CoA. ATP + Acetyl-CoA + HCO3- <=> ADP + Orthophosphate + Malonyl-CoA (R00742, EC 6.4.1.2). Catalysed by acetyl-CoA carboxylase, biotin carboxylase subunit: accC (E5675_19265); acetyl-CoA carboxylase carboxyl transferase subunit alpha: E5675_04365; acetyl-CoA carboxylase carboxyl transferase subunit beta: E5675_11695; acetyl-CoA carboxylase biotin carboxyl carrier protein: accB (E5675_19270).
2. Malonyl-CoA => Malonyl-[acyl-carrier protein]. Malonyl-CoA + Acyl-carrier protein <=> CoA + Malonyl-[acyl-carrier protein] (R01626, EC 2.3.1.39). Catalysed by [acyl-carrier-protein] S-malonyltransferase: fabD (E5675_06495), E5675_20315.
3. From the substrate of step 1: Acetyl-CoA => Acetyl-[acyl-carrier protein]. Reaction R01624.
4. Acetyl-[acyl-carrier protein] + Malonyl-[acyl-carrier protein] => Acetoacetyl-[acp]. Reaction R04355 (fabF), as in step 1 of module M00083.
  Alternative to steps 3-4: Acetyl-CoA + Malonyl-[acyl-carrier protein] => Acetoacetyl-[acp]. Acetyl-CoA + Malonyl-[acyl-carrier protein] <=> Acetoacetyl-[acp] + CoA + CO2 (R10707, EC 2.3.1.180). Catalysed by 3-oxoacyl-[acyl-carrier-protein] synthase III: E5675_07855.

Further reactions
  Hexadecanoic acid => Palmitoyl-CoA. ATP + Hexadecanoic acid + CoA <=> AMP + Palmitoyl-CoA + Diphosphate (R01280, EC 6.2.1.3). Catalysed by long-chain-fatty-acid---CoA ligase: E5675_03105, E5675_13895, E5675_17840.
  Hexadecanoyl-[acp] => 3-Oxostearoyl-[acp]. Hexadecanoyl-[acp] + Malonyl-[acyl-carrier protein] <=> 3-Oxostearoyl-[acp] + Acyl-carrier protein + CO2 (R07762, EC 2.3.1.179). Catalysed by 3-oxoacyl-[acyl-carrier-protein] synthase II: fabF.
  3-Oxostearoyl-[acp] => (3R)-3-Hydroxyoctadecanoyl-[acyl-carrier protein]. 3-Oxostearoyl-[acp] + NADPH + H+ <=> (3R)-3-Hydroxyoctadecanoyl-[acyl-carrier protein] + NADP+ (R07763, EC 1.1.1.100). Catalysed by 3-oxoacyl-[acyl-carrier protein] reductase: E5675_02825, E5675_03985, fabG, E5675_06725, E5675_15750, E5675_18475.
  (3R)-3-Hydroxyoctadecanoyl-[acyl-carrier protein] => (2E)-Octadecenoyl-[acp]. (3R)-3-Hydroxyoctadecanoyl-[acyl-carrier protein] <=> (2E)-Octadecenoyl-[acp] + H2O (R07764, EC 2.3.1.-, 4.2.1.-). Catalysed by 3-hydroxyacyl-[acyl-carrier-protein] dehydratase: fabZ.
  (2E)-Octadecenoyl-[acp] => Octadecanoyl-[acyl-carrier protein]. (2E)-Octadecenoyl-[acp] + NADH + H+ <=> Octadecanoyl-[acyl-carrier protein] + NAD+ (R07765, EC 1.3.1.9). Catalysed by enoyl-[acyl-carrier protein] reductase I: E5675_14010; enoyl-[acyl-carrier protein] reductase II: E5675_05270.

Modules complete in this genome
  beta-Oxidation, acyl-CoA synthesis (M00086)
  Fatty acid biosynthesis, initiation (M00082)
  Fatty acid biosynthesis, elongation (M00083)
  beta-Oxidation (M00087)
